Metabolic pathways - Escherichia marmotae (part 6 of 9)
KEGG pathway ema01100
Organism: Escherichia marmotae (Prokaryotes > Bacteria > Enterobacteria > Escherichia)
The steps and any description are KEGG's general ones. This genome's genes are matched to them by orthology.

Further reactions
- Uridine <=> alpha-D-Ribose 1-phosphate. Uridine + Orthophosphate <=> Uracil + alpha-D-Ribose 1-phosphate (R01876, EC 2.4.2.2, 2.4.2.3). Catalysed by uridine phosphorylase: C1192_16350; purine/pyrimidine-nucleoside phosphorylase: C1192_10700.
- D-Ribulose 1-phosphate <=> Glycerone phosphate. D-Ribulose 1-phosphate <=> Glycerone phosphate + Glycolaldehyde (R12696, EC 4.1.2.17). Catalysed by L-fuculose-phosphate aldolase: fucA (C1192_21670).
- beta-D-Glucuronoside <=> D-Glucuronate. H2O + beta-D-Glucuronoside <=> D-Glucuronate + Alcohol (R01478, EC 3.2.1.31). Catalysed by beta-glucuronidase: C1192_04170.
- D-Xylulose <=> D-Xylulose 5-phosphate. ATP + D-Xylulose <=> ADP + D-Xylulose 5-phosphate (R01639, EC 2.7.1.17). Catalysed by xylulokinase: C1192_15860.
- (GlcA)2 (GlcNAc)1 (S)1 <=> (GlcA)1 (GlcNAc)1 (S)1. G13040 + H2O <=> G09660 + D-Glucuronate (R07818, EC 3.2.1.31). Catalysed by beta-glucuronidase: C1192_04170.
- 5-Carboxy-2-pentenoyl-CoA <=> (3S)-3-Hydroxyadipyl-CoA. 5-Carboxy-2-pentenoyl-CoA + H2O <=> (3S)-3-Hydroxyadipyl-CoA (R06942, EC 4.2.1.17). Catalysed by 3-hydroxyacyl-CoA dehydrogenase / enoyl-CoA hydratase / 3-hydroxybutyryl-CoA epimerase: fadJ; 3-hydroxyacyl-CoA dehydrogenase / enoyl-CoA hydratase / 3-hydroxybutyryl-CoA epimerase / enoyl-CoA isomerase: fadB.
- (3S)-3-Hydroxyadipyl-CoA <=> 3-Oxoadipyl-CoA. (3S)-3-Hydroxyadipyl-CoA + NAD+ <=> 3-Oxoadipyl-CoA + NADH + H+ (R06941, EC 1.1.1.35). Catalysed by 3-hydroxyacyl-CoA dehydrogenase / enoyl-CoA hydratase / 3-hydroxybutyryl-CoA epimerase: fadJ; 3-hydroxyacyl-CoA dehydrogenase / enoyl-CoA hydratase / 3-hydroxybutyryl-CoA epimerase / enoyl-CoA isomerase: fadB.
- 3-Oxoadipyl-CoA <=> Succinyl-CoA. Succinyl-CoA + Acetyl-CoA <=> CoA + 3-Oxoadipyl-CoA (R00829, EC 2.3.1.16). Catalysed by acetyl-CoA acyltransferase: fadI, fadA.
- Coproporphyrin III <=> Fe-coproporphyrin III. Fe-coproporphyrin III + 2 H+ <=> Coproporphyrin III + Fe2+ (R11329, EC 4.99.1.9). Catalysed by protoporphyrin/coproporphyrin ferrochelatase: C1192_10240.
- L-Leucine <=> 4-Methyl-2-oxopentanoate. L-Leucine + 2-Oxoglutarate <=> 4-Methyl-2-oxopentanoate + L-Glutamate (R01090, EC 2.6.1.42). Catalysed by branched-chain amino acid aminotransferase: C1192_16715.
- Oxaloacetate <=> L-Aspartate. L-Aspartate + 2-Oxoglutarate <=> Oxaloacetate + L-Glutamate (R00355, EC 2.6.1.1). Catalysed by aspartate aminotransferase: C1192_07570.
- Pyruvate <=> L-Alanine. L-Alanine + 2-Oxoglutarate <=> Pyruvate + L-Glutamate (R00258, EC 2.6.1.2). Catalysed by alanine-synthesizing transaminase: C1192_00450.
- N-Acetyl-L-citrulline <=> L-Citrulline. N-Acetyl-L-citrulline + H2O <=> Acetate + L-Citrulline (R09107, EC 3.5.1.16). Catalysed by acetylornithine deacetylase: C1192_18025.
- Anthraniloyl-CoA <=> 2-Methylquinolin-4-ol. Anthraniloyl-CoA + 2 Malonyl-CoA <=> 2-Methylquinolin-4-ol + 3 CO2 + 3 CoA (R12049, EC 2.3.1.-). Catalysed by acyl carrier protein: C1192_06795, C1192_20630, C1192_24330.
- Indoleglycerol phosphate <=> Indole. Indoleglycerol phosphate <=> Indole + D-Glyceraldehyde 3-phosphate (R02340, EC 4.2.1.20). Catalysed by tryptophan synthase alpha chain: C1192_05800; tryptophan synthase beta chain: trpB.
- Acetate <=> Acetyl-CoA. ATP + Acetate + CoA <=> AMP + Diphosphate + Acetyl-CoA (R00235, EC 6.2.1.1). Catalysed by acetyl-CoA synthetase: acs (C1192_18695).
- CO2 <=> Formate. CO2 + Hydrogen <=> Formate (R12754, EC 1.17.98.5). Catalysed by formate dehydrogenase (hydrogenase) / hydrogen-dependent carbon dioxide reductase: C1192_18780.
- 5,10-Methylenetetrahydrofolate <=> 5-Methyltetrahydrofolate. 5-Methyltetrahydrofolate + NAD+ <=> 5,10-Methylenetetrahydrofolate + NADH + H+ (R07168, EC 1.5.1.54). Catalysed by methylenetetrahydrofolate reductase (NADH): metF (C1192_17945).
- Thiamin monophosphate <=> Thiamine. Thiamin monophosphate + H2O <=> Thiamine + Orthophosphate (R02135, EC 3.1.3.1, 3.1.3.100). Catalysed by alkaline phosphatase: C1192_10745; ribosome biogenesis GTPase / thiamine phosphate phosphatase: C1192_19175.
- Isocitrate <=> Glyoxylate. Isocitrate <=> Succinate + Glyoxylate (R00479, EC 4.1.3.1). Catalysed by isocitrate/methylisocitrate lyase: C1192_18360.
- L-Threonine <=> 2-Oxobutanoate. L-Threonine <=> 2-Oxobutanoate + Ammonia (R00996, EC 4.3.1.19). Catalysed by threonine dehydratase: ilvA (C1192_16705), C1192_19955.
- 7,8-Dihydroneopterin 3'-triphosphate <=> 6-Pyruvoyltetrahydropterin. 7,8-Dihydroneopterin 3'-triphosphate <=> 6-Pyruvoyltetrahydropterin + Triphosphate (R04286, EC 4.2.3.12). Catalysed by 6-pyruvoyltetrahydropterin/6-carboxytetrahydropterin synthase: queD.
- N-Acetyl-D-mannosamine <=> N-Acetyl-D-mannosamine 6-phosphate. ATP + N-Acetyl-D-mannosamine <=> ADP + N-Acetyl-D-mannosamine 6-phosphate (R02705, EC 2.7.1.60). Catalysed by N-acylmannosamine kinase: C1192_13860.
- Ammonia <=> L-Glutamine. ATP + L-Glutamate + Ammonia <=> ADP + Orthophosphate + L-Glutamine (R00253, EC 6.3.1.2). Catalysed by glutamine synthetase: glnA (C1192_16155).
- (2R)-3-Sulfolactate <=> 3-Sulfopyruvate. (2R)-3-Sulfolactate + NAD+ <=> 3-Sulfopyruvate + NADH + H+ (R07136, EC 1.1.1.37). Catalysed by malate dehydrogenase: C1192_14070.
- O-Phospho-L-homoserine <=> L-Threonine. O-Phospho-L-homoserine + H2O <=> L-Threonine + Orthophosphate (R01466, EC 4.2.3.1). Catalysed by threonine synthase: C1192_12935.
- Reduced FMN <=> FMN. Reduced FMN + NAD+ <=> FMN + NADH + H+ (R05705, EC 1.5.1.41). Catalysed by NAD(P)H-flavin reductase: C1192_16295.
- 1-Dephospho-KDO2-lipid A <=> 1-PEtN-KDO2-lipid A. Phosphatidylethanolamine + 1-Dephospho-KDO2-lipid A <=> Diacylglycerol + 1-PEtN-KDO2-lipid A (R12202, EC 2.7.8.43). Catalysed by lipid A ethanolaminephosphotransferase: C1192_19445.
- L-Serine <=> Pyruvate. L-Serine <=> Pyruvate + Ammonia (R00220, EC 4.3.1.17, 4.3.1.19). Catalysed by L-serine dehydratase: C1192_03255, C1192_19930, C1192_21685; threonine dehydratase: ilvA, C1192_19955.
- 8-Amino-7-(carboxyamino)nonanoate <=> Dethiobiotin. 8-Amino-7-(carboxyamino)nonanoate + ATP <=> Dethiobiotin + ADP + Orthophosphate (R12934, EC 6.3.3.3). Catalysed by dethiobiotin synthetase: C1192_04305, bioD.
- Decaprenol phosphate + UDP-N-acetyl-D-glucosamine <=> GlcNAc-pyrophosphoryldecaprenol. UDP-N-acetyl-D-glucosamine + Decaprenol phosphate <=> UMP + GlcNAc-pyrophosphoryldecaprenol (R12075, EC 2.7.8.35). Catalysed by UDP-GlcNAc:undecaprenyl-phosphate/decaprenyl-phosphate GlcNAc-1-phosphate transferase: C1192_16645.
- S-Adenosyl-L-methionine <=> S-Adenosyl-L-homocysteine. S-Adenosyl-L-methionine + DNA cytosine <=> S-Adenosyl-L-homocysteine + 5-Methylcytosine in DNA (R04858, EC 2.1.1.37). Catalysed by DNA (cytosine-5)-methyltransferase 1: C1192_02085.
- 1D-myo-Inositol 3-phosphate <=> myo-Inositol. 1D-myo-Inositol 3-phosphate + H2O <=> myo-Inositol + Orthophosphate (R01187, EC 3.1.3.25). Catalysed by myo-inositol-1(or 4)-monophosphatase: C1192_22835.
- 6-Phospho-D-gluconate <=> 2-Dehydro-3-deoxy-6-phospho-D-gluconate. 6-Phospho-D-gluconate <=> 2-Dehydro-3-deoxy-6-phospho-D-gluconate + H2O (R02036, EC 4.2.1.12). Catalysed by phosphogluconate dehydratase: edd (C1192_06335).
- (S)-Malate <=> Pyruvate + CO2. (S)-Malate + NADP+ <=> Pyruvate + CO2 + NADPH + H+ (R00216, EC 1.1.1.40). Catalysed by malate dehydrogenase (oxaloacetate-decarboxylating)(NADP+): C1192_23165.
- sn-Glycerol 3-phosphate <=> 1-Acyl-sn-glycerol 3-phosphate. sn-Glycerol 3-phosphate + Acyl-CoA <=> 1-Acyl-sn-glycerol 3-phosphate + CoA (R00851, EC 2.3.1.15). Catalysed by glycerol-3-phosphate O-acyltransferase: C1192_18530.
- 1-Acyl-sn-glycerol 3-phosphate <=> Phosphatidate. Phosphatidate + CoA <=> 1-Acyl-sn-glycerol 3-phosphate + Acyl-CoA (R02241, EC 2.3.1.51). Catalysed by 1-acyl-sn-glycerol-3-phosphate acyltransferase: C1192_20425.
- (S)-1-Pyrroline-5-carboxylate <=> L-Proline. L-Proline + NAD+ <=> (S)-1-Pyrroline-5-carboxylate + NADH + H+ (R01248, EC 1.5.1.2). Catalysed by pyrroline-5-carboxylate reductase: C1192_10730.
- 1,6-Anhydro-N-acetyl-beta-muramate <=> N-Acetylmuramic acid 6-phosphate. ATP + 1,6-Anhydro-N-acetyl-beta-muramate + H2O <=> ADP + N-Acetylmuramic acid 6-phosphate (R12755, EC 2.7.1.170). Catalysed by anhydro-N-acetylmuramic acid kinase: C1192_04040.
- Prephenate <=> L-Arogenate. Oxaloacetate + L-Arogenate <=> L-Aspartate + Prephenate (R01731, EC 2.6.1.57). Catalysed by aromatic-amino-acid transaminase: C1192_18615.
- alpha-D-Glucose 6-phosphate <=> D-Glucose 1-phosphate. D-Glucose 1-phosphate <=> alpha-D-Glucose 6-phosphate (R00959, EC 5.4.2.2). Catalysed by phosphoglucomutase: C1192_09270.
- Pectin <=> Pectate. Pectin + n H2O <=> n Methanol + Pectate (R02362, EC 3.1.1.11). Catalysed by pectinesterase: C1192_08465.
- Choline phosphate <=> CDP-choline. CTP + Choline phosphate <=> Diphosphate + CDP-choline (R01890, EC 2.7.7.15). Catalysed by choline-phosphate cytidylyltransferase: C1192_11505.
- L-Ornithine <=> D-Ornithine (R00672, EC 5.1.1.10). Catalysed by amino-acid racemase: C1192_21365.
- L-Arogenate <=> L-Phenylalanine. L-Arogenate <=> L-Phenylalanine + H2O + CO2 (R00691, EC 4.2.1.51). Catalysed by chorismate mutase / prephenate dehydratase: pheA.
- N-Acetyl-D-glucosamine <=> N-Acetyl-D-glucosamine 6-phosphate. ATP + N-Acetyl-D-glucosamine <=> ADP + N-Acetyl-D-glucosamine 6-phosphate (R01201, EC 2.7.1.59). Catalysed by N-acetylglucosamine kinase: C1192_06640.
- L-Ornithine <=> Putrescine. L-Ornithine <=> Putrescine + CO2 (R00670, EC 4.1.1.17). Catalysed by ornithine decarboxylase: C1192_20730.
- Hexadecanoic acid <=> Palmitoyl-CoA. ATP + Hexadecanoic acid + CoA <=> AMP + Palmitoyl-CoA + Diphosphate (R01280, EC 6.2.1.3). Catalysed by long-chain-fatty-acid---CoA ligase: C1192_03305.
- Ubiquinone + NADH + H+ => Ubiquinol + NAD+. Ubiquinone + NADH + H+ + 4 H+ <=> Ubiquinol + NAD+ + 4 H+ (R11945, EC 7.1.1.2). Catalysed by NADH-quinone oxidoreductase subunit A: nuoA (C1192_00460); NADH-quinone oxidoreductase subunit E: C1192_00475; NADH-quinone oxidoreductase subunit F: C1192_00480; NADH-quinone oxidoreductase subunit G: C1192_00485; NADH-quinone oxidoreductase subunit H: C1192_00490; NADH-quinone oxidoreductase subunit I: C1192_00495; NADH-quinone oxidoreductase subunit J: C1192_00500; NADH-quinone oxidoreductase subunit K: C1192_00505; NADH-quinone oxidoreductase subunit L: C1192_00510; NADH-quinone oxidoreductase subunit M: C1192_00515; NADH-quinone oxidoreductase subunit N: C1192_00520; NADH-quinone oxidoreductase subunit C/D: C1192_00470.
- D-Ribose 5-phosphate <=> 5-Phospho-alpha-D-ribose 1-diphosphate. ATP + D-Ribose 5-phosphate <=> AMP + 5-Phospho-alpha-D-ribose 1-diphosphate (R01049, EC 2.7.6.1). Catalysed by ribose-phosphate pyrophosphokinase: C1192_06095.
- 2-Oxoadipate <=> Glutaryl-CoA. 2-Oxoadipate + CoA + NAD+ <=> Glutaryl-CoA + CO2 + NADH + H+ (R01933, EC 1.2.1.-). Catalysed by dihydrolipoyl dehydrogenase: lpdA; 2-oxoglutarate dehydrogenase E2 component (dihydrolipoamide succinyltransferase): C1192_09060.
- Malonyl-[acyl-carrier protein] + Hexadecanoyl-[acp] <=> 3-Oxostearoyl-[acp]. Hexadecanoyl-[acp] + Malonyl-[acyl-carrier protein] <=> 3-Oxostearoyl-[acp] + Acyl-carrier protein + CO2 (R07762, EC 2.3.1.179, 2.3.1.41). Catalysed by 3-oxoacyl-[acyl-carrier-protein] synthase I: C1192_00125; 3-oxoacyl-[acyl-carrier-protein] synthase II: C1192_06790.
- 3-Oxostearoyl-[acp] <=> (3R)-3-Hydroxyoctadecanoyl-[acyl-carrier protein]. 3-Oxostearoyl-[acp] + NADPH + H+ <=> (3R)-3-Hydroxyoctadecanoyl-[acyl-carrier protein] + NADP+ (R07763, EC 1.1.1.100). Catalysed by 3-oxoacyl-[acyl-carrier protein] reductase: C1192_06800.
- (3R)-3-Hydroxyoctadecanoyl-[acyl-carrier protein] <=> (2E)-Octadecenoyl-[acp]. (3R)-3-Hydroxyoctadecanoyl-[acyl-carrier protein] <=> (2E)-Octadecenoyl-[acp] + H2O (R07764, EC 2.3.1.-, 4.2.1.-). Catalysed by 3-hydroxyacyl-[acyl-carrier-protein] dehydratase: fabZ.
- (2E)-Octadecenoyl-[acp] <=> Octadecanoyl-[acyl-carrier protein]. (2E)-Octadecenoyl-[acp] + NADH + H+ <=> Octadecanoyl-[acyl-carrier protein] + NAD+ (R07765, EC 1.3.1.9). Catalysed by enoyl-[acyl-carrier protein] reductase I: C1192_05605.
- Octanoic acid <=> [Lipoyl-carrier protein E2]-N6-octanoyl-L-lysine. ATP + Octanoic acid + Lipoyl-carrier protein E2 <=> [Lipoyl-carrier protein E2]-N6-octanoyl-L-lysine + AMP + Diphosphate (R12429, EC 6.3.1.20). Catalysed by lipoate---protein ligase: lplA (C1192_13045).
- Retinol <=> Retinal. Retinol + NAD+ <=> Retinal + NADH + H+ (R02124, EC 1.1.1.1). Catalysed by S-(hydroxymethyl)glutathione dehydrogenase / alcohol dehydrogenase: C1192_10880; alcohol dehydrogenase, propanol-preferring: C1192_04770.
- CoA <=> Acyl-carrier protein. CoA + Apo-[acyl-carrier protein] <=> Adenosine 3',5'-bisphosphate + Acyl-carrier protein (R01625, EC 2.7.8.7, 2.7.8.-). Catalysed by holo-[acyl-carrier protein] synthase: acpS (C1192_22700); enterobactin synthetase component D / holo-[acyl-carrier protein] synthase: C1192_09800; 4'-phosphopantetheinyl transferase: C1192_15310.
- Acyl-carrier protein <=> Pantetheine 4'-phosphate. Acyl-carrier protein + H2O <=> Pantetheine 4'-phosphate + Apo-[acyl-carrier protein] (R01623, EC 3.1.4.14). Catalysed by acyl carrier protein phosphodiesterase: C1192_10645.
- Pantetheine 4'-phosphate <=> Dephospho-CoA. Dephospho-CoA + H2O <=> Pantetheine 4'-phosphate + AMP (R03036, EC 3.6.1.9). Catalysed by nucleoside triphosphate diphosphatase: C1192_21740.
- Butanoyl-CoA <=> Acetoacetyl-CoA. Butanoyl-CoA + Acetoacetate <=> Butanoic acid + Acetoacetyl-CoA (R01365, EC 2.8.3.9). Catalysed by acetate CoA/acetoacetate CoA-transferase alpha subunit: C1192_00785; acetate CoA/acetoacetate CoA-transferase beta subunit: C1192_00780.
- Acetoacetyl-CoA <=> Acetoacetate. Acetoacetyl-CoA + Acetate <=> Acetoacetate + Acetyl-CoA (R01359, EC 2.8.3.8). Catalysed by acetate CoA/acetoacetate CoA-transferase alpha subunit: C1192_00785; acetate CoA/acetoacetate CoA-transferase beta subunit: C1192_00780; acetate CoA-transferase: C1192_03780.
- (S)-3-Hydroxybutanoyl-CoA <=> (R)-3-Hydroxybutanoyl-CoA (R03276, EC 5.1.2.3). Catalysed by 3-hydroxyacyl-CoA dehydrogenase / enoyl-CoA hydratase / 3-hydroxybutyryl-CoA epimerase: fadJ; 3-hydroxyacyl-CoA dehydrogenase / enoyl-CoA hydratase / 3-hydroxybutyryl-CoA epimerase / enoyl-CoA isomerase: fadB.
- 3-Oxopropanoate <=> beta-Alanine. beta-Alanine + 2-Oxoglutarate <=> 3-Oxopropanoate + L-Glutamate (R00908, EC 2.6.1.19). Catalysed by 4-aminobutyrate aminotransferase / (S)-3-amino-2-methylpropionate transaminase / 5-aminovalerate transaminase: C1192_22380.
- Propanoyl-CoA <=> Propanoyl phosphate. Propanoyl-CoA + Orthophosphate <=> Propanoyl phosphate + CoA (R00921, EC 2.3.1.222, 2.3.1.8). Catalysed by phosphate acetyltransferase: C1192_00410; phosphate propanoyltransferase: C1192_01905.
- Propanoyl-CoA <=> (S)-Methylmalonyl-CoA. (S)-Methylmalonyl-CoA <=> Propanoyl-CoA + CO2 (R00923, EC 4.1.1.-). Catalysed by methylmalonyl-CoA decarboxylase: C1192_21025.
- Propanoyl-CoA <=> 2-Methylacetoacetyl-CoA. Propanoyl-CoA + Acetyl-CoA <=> CoA + 2-Methylacetoacetyl-CoA (R00927, EC 2.3.1.16). Catalysed by acetyl-CoA acyltransferase: fadI, fadA.
- Propanoyl-CoA <=> Succinyl-CoA. Propanoyl-CoA + Succinate <=> Succinyl-CoA + Propanoate (R11773, EC 2.8.3.27). Catalysed by propionyl-CoA:succinyl-CoA transferase: C1192_21020.
- 2,5-Dichloro-4-oxohex-2-enedioate <=> 2,5-Dichloro-carboxymethylenebut-2-en-4-olide. 2,5-Dichloro-carboxymethylenebut-2-en-4-olide + H2O <=> 2,5-Dichloro-4-oxohex-2-enedioate (R06835, EC 3.1.1.45). Catalysed by carboxymethylenebutenolidase: C1192_16355, C1192_20505.
- Fumarate <=> L-Aspartate. L-Aspartate <=> Fumarate + Ammonia (R00490, EC 4.3.1.1). Catalysed by aspartate ammonia-lyase: aspA (C1192_19295).
- L-Glutamate <=> L-Glutamine. L-Glutamine + H2O <=> L-Glutamate + Ammonia (R00256, EC 3.5.1.2, 6.3.5.5). Catalysed by glutaminase: C1192_04910; carbamoyl-phosphate synthase large subunit: carB; carbamoyl-phosphate synthase small subunit: C1192_12820.
- 2-Oxoglutaramate <=> 2-Oxoglutarate. 2-Oxoglutaramate + H2O <=> 2-Oxoglutarate + Ammonia (R00269, EC 3.5.1.3). Catalysed by omega-amidase: C1192_11615.
- L-Glutamate <=> D-Glutamate (R00260, EC 5.1.1.3). Catalysed by glutamate racemase: C1192_18095.
- 2-Oxoglutarate <=> L-Glutamate. 2 L-Glutamate + NADP+ <=> L-Glutamine + 2-Oxoglutarate + NADPH + H+ (R00114, EC 1.4.1.13). Catalysed by glutamate synthase (NADPH) large chain: C1192_13810; glutamate synthase (NADPH) small chain: C1192_13815.
- L-Glutamate <=> (S)-1-Pyrroline-5-carboxylate. (S)-1-Pyrroline-5-carboxylate + NAD+ + 2 H2O <=> L-Glutamate + NADH + H+ (R00707, EC 1.2.1.88). Catalysed by RHH-type transcriptional regulator, proline utilization regulon repressor / proline dehydrogenase / delta 1-pyrroline-5-carboxylate dehydrogenase: putA.
- Glyoxylate <=> 2-Hydroxy-3-oxopropanoate. 2 Glyoxylate <=> 2-Hydroxy-3-oxopropanoate + CO2 (R00013, EC 4.1.1.47). Catalysed by tartronate-semialdehyde synthase: gcl (C1192_10045).
- 2-Hydroxy-3-oxopropanoate <=> 2-Dehydro-3-deoxy-D-glucarate. 2-Hydroxy-3-oxopropanoate + Pyruvate <=> 2-Dehydro-3-deoxy-D-glucarate (R03277, EC 4.1.2.20). Catalysed by 2-dehydro-3-deoxyglucarate aldolase: C1192_19985.
- Glyoxylate <=> Glycolate. Glycolate + NADP+ <=> Glyoxylate + NADPH + H+ (R00465, EC 1.1.1.79). Catalysed by glyoxylate/hydroxypyruvate/2-ketogluconate reductase: C1192_15795; glyoxylate/hydroxypyruvate reductase: C1192_07125.
- (4R)-4-Hydroxy-2-oxoglutarate <=> L-erythro-4-Hydroxyglutamate. L-erythro-4-Hydroxyglutamate + 2-Oxoglutarate <=> (4R)-4-Hydroxy-2-oxoglutarate + L-Glutamate (R05052, EC 2.6.1.1). Catalysed by aspartate aminotransferase: C1192_07570.
- L-erythro-4-Hydroxyglutamate <=> L-1-Pyrroline-3-hydroxy-5-carboxylate. L-1-Pyrroline-3-hydroxy-5-carboxylate + NAD+ + 2 H2O <=> L-erythro-4-Hydroxyglutamate + NADH + H+ (R04444, EC 1.2.1.88). Catalysed by RHH-type transcriptional regulator, proline utilization regulon repressor / proline dehydrogenase / delta 1-pyrroline-5-carboxylate dehydrogenase: putA.
- L-erythro-4-Hydroxyglutamate <=> L-1-Pyrroline-3-hydroxy-5-carboxylate. L-1-Pyrroline-3-hydroxy-5-carboxylate + NADP+ + 2 H2O <=> L-erythro-4-Hydroxyglutamate + NADPH + H+ (R04445, EC 1.2.1.88). Catalysed by RHH-type transcriptional regulator, proline utilization regulon repressor / proline dehydrogenase / delta 1-pyrroline-5-carboxylate dehydrogenase: putA.
- L-erythro-4-Hydroxyglutamate <=> L-4-Hydroxyglutamate semialdehyde. L-erythro-4-Hydroxyglutamate + NADH + H+ <=> L-4-Hydroxyglutamate semialdehyde + NAD+ + H2O (R05051, EC 1.2.1.88). Catalysed by RHH-type transcriptional regulator, proline utilization regulon repressor / proline dehydrogenase / delta 1-pyrroline-5-carboxylate dehydrogenase: putA.
- Glycolaldehyde <=> Glycolate. Glycolaldehyde + NAD+ + H2O <=> Glycolate + NADH + H+ (R01333, EC 1.2.1.21). Catalysed by lactaldehyde dehydrogenase / glycolaldehyde dehydrogenase: C1192_05310.
- Pyridoxine <=> Pyridoxine phosphate. ATP + Pyridoxine <=> ADP + Pyridoxine phosphate (R01909, EC 2.7.1.35). Catalysed by pyridoxine kinase: C1192_04060, pdxK (C1192_23330).
- Hydroxypyruvate <=> 2-Hydroxy-3-oxopropanoate (R01394, EC 5.3.1.22). Catalysed by hydroxypyruvate isomerase: C1192_10040.
- Glycine <=> L-2-Amino-3-oxobutanoic acid. Acetyl-CoA + Glycine <=> CoA + L-2-Amino-3-oxobutanoic acid (R00371, EC 2.3.1.29). Catalysed by glycine C-acetyltransferase: kbl (C1192_17540).
- Glycine <=> L-Threonine. L-Threonine <=> Glycine + Acetaldehyde (R00751, EC 4.1.2.48). Catalysed by threonine aldolase: C1192_07940.
- L-Threonine <=> L-2-Amino-3-oxobutanoic acid. L-Threonine + NAD+ <=> L-2-Amino-3-oxobutanoic acid + NADH + H+ (R01465, EC 1.1.1.103). Catalysed by threonine 3-dehydrogenase: C1192_17545.
- Ammonia <=> Hydroxylamine. Ammonia + NAD+ + H2O <=> Hydroxylamine + NADH + H+ (R00143, EC 1.7.99.1). Catalysed by hydroxylamine reductase: C1192_07925.
- Ammonia <=> Carbamoyl phosphate. ATP + Ammonia + HCO3- <=> ADP + Carbamoyl phosphate + H2O (R00150, EC 2.7.2.2). Catalysed by carbamate kinase: C1192_09965, C1192_11045, arcC (C1192_16380), arcC (C1192_21255).
- Carbamoyl phosphate + Oxamate <=> Oxalureate. Carbamoyl phosphate + Oxamate <=> Orthophosphate + Oxalureate (R02937, EC 2.1.3.5). Catalysed by oxamate carbamoyltransferase subunit AllF: C1192_16370.
- Pyruvate <=> (S)-Lactate. (S)-Lactate + 2 Ferricytochrome c <=> Pyruvate + 2 Ferrocytochrome c + 2 H+ (R00196, EC 1.1.2.3). Catalysed by L-lactate dehydrogenase (cytochrome): lldD (C1192_17605).
- Acetate <=> Acetyl adenylate. ATP + Acetate <=> Diphosphate + Acetyl adenylate (R00316, EC 6.2.1.1). Catalysed by acetyl-CoA synthetase: acs.
- Acetyl adenylate <=> Acetyl-CoA. Acetyl adenylate + CoA <=> AMP + Acetyl-CoA (R00236, EC 6.2.1.1). Catalysed by acetyl-CoA synthetase: acs.
- Acetaldehyde <=> Acetate. Acetaldehyde + NADP+ + H2O <=> Acetate + NADPH + H+ (R00711, EC 1.2.1.-). Catalysed by aldehyde dehydrogenase: C1192_17695.
- (S)-Lactate <=> Lactoyl-CoA. Lactoyl-CoA + Propanoate <=> (S)-Lactate + Propanoyl-CoA (R01449, EC 2.8.3.1). Catalysed by propionate CoA-transferase: C1192_18595, C1192_18950.
- (R)-Lactate <=> Methylglyoxal. (R)-Lactate <=> Methylglyoxal + H2O (R09796, EC 4.2.1.130). Catalysed by D-lactate dehydratase / protein deglycase: C1192_02055.
- Methylglyoxal <=> Pyruvate. Methylglyoxal + NAD+ + H2O <=> Pyruvate + NADH + H+ (R00203, EC 1.2.1.22). Catalysed by lactaldehyde dehydrogenase / glycolaldehyde dehydrogenase: C1192_05310.
- Acetyl phosphate <=> Acetate. Acetyl phosphate + H2O <=> Acetate + Orthophosphate (R00317, EC 3.6.1.7). Catalysed by acylphosphatase: C1192_07390.
- Pyruvate <=> Acetyl-CoA. Acetyl-CoA + Formate <=> CoA + Pyruvate (R00212, EC 2.3.1.54). Catalysed by formate C-acetyltransferase: pflB (C1192_07700), pflB (C1192_19940).
- Pyruvate <=> (R)-Lactate. (R)-Lactate + NAD+ <=> Pyruvate + NADH + H+ (R00704, EC 1.1.1.28). Catalysed by D-lactate dehydrogenase (quinone): C1192_01290; D-lactate dehydrogenase: C1192_05375.
- Pyruvate <=> L-Cysteine. L-Cysteine + H2O <=> Hydrogen sulfide + Pyruvate + Ammonia (R00782, EC 4.4.1.13). Catalysed by cysteine-S-conjugate beta-lyase: C1192_20470; cysteine-S-conjugate beta-lyase: C1192_04145.
- L-Cystine <=> Thiocysteine. L-Cystine + H2O <=> Pyruvate + Ammonia + Thiocysteine (R02408, EC 4.4.1.13). Catalysed by cysteine-S-conjugate beta-lyase: C1192_20470; cysteine-S-conjugate beta-lyase: C1192_04145.
- L-Cysteate <=> 3-Sulfopyruvate. L-Cysteate + 2-Oxoglutarate <=> 3-Sulfopyruvate + L-Glutamate (R02433, EC 2.6.1.1). Catalysed by aspartate aminotransferase: C1192_07570.
- D-Alanine <=> D-Alanyl-D-alanine. ATP + 2 D-Alanine <=> ADP + Orthophosphate + D-Alanyl-D-alanine (R01150, EC 6.3.2.4). Catalysed by D-alanine-D-alanine ligase: C1192_10755, ddl (C1192_12510).
- Pyruvate <=> Mercaptopyruvate. Mercaptopyruvate + Thioredoxin <=> Hydrogen sulfide + Pyruvate + Thioredoxin disulfide (R03105, EC 2.8.1.2). Catalysed by thiosulfate/3-mercaptopyruvate sulfurtransferase: C1192_22895.
- L-Cysteine <=> D-Cysteine (R00903, EC 5.1.1.10). Catalysed by amino-acid racemase: C1192_21365.
- D-Cysteine <=> Pyruvate. D-Cysteine + H2O <=> Hydrogen sulfide + Ammonia + Pyruvate (R01874, EC 4.4.1.15). Catalysed by D-cysteine desulfhydrase: C1192_02300.
- Pyruvate <=> Acetate. Pyruvate + Ubiquinone + H2O <=> Acetate + Ubiquinol + CO2 (R03145, EC 1.2.5.1). Catalysed by pyruvate dehydrogenase (quinone): C1192_07935.
- 3-Sulfinylpyruvate <=> 3-Sulfino-L-alanine. 3-Sulfino-L-alanine + 2-Oxoglutarate <=> 3-Sulfinylpyruvate + L-Glutamate (R02619, EC 2.6.1.1). Catalysed by aspartate aminotransferase: C1192_07570.
- L-Cysteine + [Enzyme]-cysteine <=> [Enzyme]-S-sulfanylcysteine. [Enzyme]-cysteine + L-Cysteine <=> [Enzyme]-S-sulfanylcysteine + L-Alanine (R07460, EC 2.8.1.7). Catalysed by cysteine desulfurase: C1192_22850.
- 3-Sulfino-L-alanine <=> Hypotaurine. 3-Sulfino-L-alanine <=> Hypotaurine + CO2 (R02466, EC 4.1.1.15). Catalysed by glutamate decarboxylase: C1192_04820, C1192_15550.
- Taurine <=> L-Cysteate. L-Cysteate <=> Taurine + CO2 (R01682, EC 4.1.1.15). Catalysed by glutamate decarboxylase: C1192_04820, C1192_15550.
- Pyruvate <=> (R)-Lactate. (R)-Lactate + Quinone <=> Pyruvate + Hydroquinone (R11591, EC 1.1.5.12). Catalysed by D-lactate dehydrogenase (quinone): C1192_01290.
- Mercaptopyruvate <=> L-Cysteine. L-Cysteine + 2-Oxoglutarate <=> Mercaptopyruvate + Glutamate (R00896, EC 2.6.1.1). Catalysed by aspartate aminotransferase: C1192_07570.
- Methylglyoxal <=> Hydroxyacetone. Methylglyoxal + NADPH + H+ <=> Hydroxyacetone + NADP+ (R02528, EC 1.1.1.-). Catalysed by NADP-dependent alcohol dehydrogenase: C1192_20455.
- Phosphoenolpyruvate <=> Pyruvate. Nucleoside triphosphate + Pyruvate <=> NDP + Phosphoenolpyruvate (R02320, EC 2.7.1.40). Catalysed by pyruvate kinase: C1192_03875, pyk.
- Oxaloacetate <=> L-Aspartate. L-Aspartate + H2O + Oxygen <=> Oxaloacetate + Ammonia + Hydrogen peroxide (R00357, EC 1.4.3.16). Catalysed by L-aspartate oxidase: C1192_22640.
- 2-Oxoglutarate <=> Succinyl-CoA. 2-Oxoglutarate + CoA + NAD+ <=> Succinyl-CoA + CO2 + NADH + H+ (R08549, EC 1.2.1.105). Catalysed by 2-oxoglutarate dehydrogenase E1 component: C1192_09065; dihydrolipoyl dehydrogenase: lpdA; 2-oxoglutarate dehydrogenase E2 component (dihydrolipoamide succinyltransferase): C1192_09060.
- D-Glutamate <=> D-Glutamine. D-Glutamine + H2O <=> D-Glutamate + Ammonia (R01579, EC 3.5.1.2). Catalysed by glutaminase: C1192_04910.
- L-Glutamine <=> D-Glutamine (R00579, EC 5.1.1.10). Catalysed by amino-acid racemase: C1192_21365.
- 4-Hydroxybutanoic acid <=> Succinate semialdehyde. 4-Hydroxybutanoic acid + NAD+ <=> Succinate semialdehyde + NADH + H+ (R01644, EC 1.1.1.61). Catalysed by 4-hydroxybutyrate dehydrogenase / sulfolactaldehyde 3-reductase: C1192_16095.
- 2-Hydroxy-2,4-pentadienoate <=> 2-Hydroxy-6-oxonona-2,4-diene-1,9-dioate. 2-Hydroxy-2,4-pentadienoate + Succinate <=> 2-Hydroxy-6-oxonona-2,4-diene-1,9-dioate + H2O (R02603, EC 3.7.1.14). Catalysed by 2-hydroxy-6-oxonona-2,4-dienedioate hydrolase: C1192_10910.
- 2-Methylprop-2-enoyl-CoA <=> (S)-3-Hydroxyisobutyryl-CoA. 2-Methylprop-2-enoyl-CoA + H2O <=> (S)-3-Hydroxyisobutyryl-CoA (R04224, EC 4.2.1.17). Catalysed by 3-hydroxyacyl-CoA dehydrogenase / enoyl-CoA hydratase / 3-hydroxybutyryl-CoA epimerase: fadJ; 3-hydroxyacyl-CoA dehydrogenase / enoyl-CoA hydratase / 3-hydroxybutyryl-CoA epimerase / enoyl-CoA isomerase: fadB.
- (S)-Methylmalonate semialdehyde <=> L-3-Aminoisobutanoate. L-3-Aminoisobutanoate + 2-Oxoglutarate <=> (S)-Methylmalonate semialdehyde + L-Glutamate (R04188, EC 2.6.1.22). Catalysed by 4-aminobutyrate aminotransferase / (S)-3-amino-2-methylpropionate transaminase / 5-aminovalerate transaminase: C1192_22380.
- D-Phenylalanine <=> Phenylpyruvate. D-Phenylalanine + H2O + Quinone <=> Phenylpyruvate + Ammonia + Hydroquinone (R01374, EC 1.4.5.1). Catalysed by D-amino-acid dehydrogenase: C1192_02975, C1192_07215.
- L-Phenylalanine <=> N-Acetyl-L-phenylalanine. Acetyl-CoA + L-Phenylalanine <=> CoA + N-Acetyl-L-phenylalanine (R00693, EC 2.3.1.53). Catalysed by L-phenylalanine/L-methionine N-acetyltransferase: C1192_15125.
- L-Phenylalanine <=> 2-Phenylacetamide. L-Phenylalanine + Oxygen <=> 2-Phenylacetamide + CO2 (R00698, EC 1.11.1.21). Catalysed by catalase-peroxidase: katG (C1192_17950).
- Mandelonitrile <=> Prunasin. Prunasin + H2O <=> Mandelonitrile + D-Glucose (R02558, EC 3.2.1.21). Catalysed by beta-glucosidase: C1192_01295.
- Prunasin <=> Amygdalin. Prunasin + D-Glucose <=> Amygdalin + H2O (R02985, EC 3.2.1.21). Catalysed by beta-glucosidase: C1192_01295.
- Quercetin <=> Isoquercitrin. Isoquercitrin + H2O <=> Quercetin + beta-D-Glucose (R13065, EC 3.2.1.21). Catalysed by beta-glucosidase: C1192_01295.
- 4-Coumaryl alcohol <=> p-Hydroxyphenyl lignin (R04007, EC 1.11.1.21). Catalysed by catalase-peroxidase: katG.
- Coniferyl alcohol <=> Guaiacyl lignin (R02596, EC 1.11.1.21). Catalysed by catalase-peroxidase: katG.
- Sinapyl alcohol <=> Syringyl lignin (R03919, EC 1.11.1.21). Catalysed by catalase-peroxidase: katG.
- Itaconate <=> Itaconyl-CoA. ATP + Itaconate + CoA <=> ADP + Orthophosphate + Itaconyl-CoA (R02404, EC 6.2.1.5). Catalysed by succinyl-CoA synthetase alpha subunit: C1192_09040; succinyl-CoA synthetase beta subunit: C1192_09045.
- Glycerone phosphate <=> Methylglyoxal. Glycerone phosphate <=> Methylglyoxal + Orthophosphate (R01016, EC 4.2.3.3). Catalysed by methylglyoxal synthase: mgsA (C1192_07415).
- D-Ribulose 5-phosphate <=> D-Ribulose. ATP + D-Ribulose <=> ADP + D-Ribulose 5-phosphate (R01526, EC 2.7.1.16, 2.7.1.47). Catalysed by L-ribulokinase: araB (C1192_12655); D-ribulokinase: C1192_21660.
- GTP <=> GMP. GTP + H2O <=> GMP + Diphosphate (R00426, EC 3.6.1.9). Catalysed by nucleoside triphosphate diphosphatase: C1192_21740.
- GTP <=> Guanosine 3'-diphosphate 5'-triphosphate. ATP + GTP <=> AMP + Guanosine 3'-diphosphate 5'-triphosphate (R00429, EC 2.7.6.5). Catalysed by GTP pyrophosphokinase: C1192_21735; GTP diphosphokinase / guanosine-3',5'-bis(diphosphate) 3'-diphosphatase: C1192_17380.
